A KEGG organism pathway
Organism: Streptomyces paludis (Prokaryotes > Bacteria > Actinomycetota > Streptomyces)
Derived from the reference map by orthology, which does not show that the pathway is active here.
Only part of this genome's gene assignments is listed here. (part 2 of 2)

## Reaction sequence 14
12) Cobalt-precorrin 8 <=> Cobyrinate (R05814, EC 5.4.99.60). Catalysed by precorrin-8X/cobalt-precorrin-8 methylmutase: DVK44_12795.
13) Cobyrinate => Cob(II)yrinate a,c diamide. Cobyrinate + 2 L-Glutamine + 2 ATP + 2 H2O <=> Cob(II)yrinate a,c diamide + 2 L-Glutamate + 2 ADP + 2 Orthophosphate (R05815, EC 6.3.5.11). Catalysed by cobyrinic acid a,c-diamide synthase: DVK44_05285.

## Reaction sequence 15
1) L-Glutamine => Carbamoyl phosphate. 2 ATP + L-Glutamine + HCO3- + H2O <=> 2 ADP + Orthophosphate + L-Glutamate + Carbamoyl phosphate (R00575, EC 6.3.5.5). Catalysed by carbamoyl-phosphate synthase large subunit: DVK44_03250; carbamoyl-phosphate synthase small subunit: DVK44_03255.
2) Carbamoyl phosphate => N-Carbamoyl-L-aspartate. Carbamoyl phosphate + L-Aspartate <=> Orthophosphate + N-Carbamoyl-L-aspartate (R01397, EC 2.1.3.2). Catalysed by aspartate carbamoyltransferase catalytic subunit: DVK44_03270.
3) N-Carbamoyl-L-aspartate => (S)-Dihydroorotate. (S)-Dihydroorotate + H2O <=> N-Carbamoyl-L-aspartate (R01993, EC 3.5.2.3). Catalysed by dihydroorotase: DVK44_03265.
4) (S)-Dihydroorotate => Orotate. (S)-Dihydroorotate + Quinone <=> Orotate + Hydroquinone (R01868, EC 1.3.5.2). Catalysed by dihydroorotate dehydrogenase: DVK44_03245.
5) Orotate + 5-Phospho-alpha-D-ribose 1-diphosphate => Orotidine 5'-phosphate. Orotidine 5'-phosphate + Diphosphate <=> Orotate + 5-Phospho-alpha-D-ribose 1-diphosphate (R01870, EC 2.4.2.10). Catalysed by orotate phosphoribosyltransferase: DVK44_18275.
6) Orotidine 5'-phosphate => UMP. Orotidine 5'-phosphate <=> UMP + CO2 (R00965, EC 4.1.1.23). Catalysed by orotidine-5'-phosphate decarboxylase: pyrF (DVK44_03240).

## Reaction sequence 16 (genes listed for only part of it)
1) L-Tryptophan => L-Formylkynurenine. L-Tryptophan + Oxygen <=> L-Formylkynurenine (R00678, EC 1.13.11.11). Catalysed by tryptophan 2,3-dioxygenase: DVK44_09650, DVK44_18310.
2) L-Formylkynurenine => L-Kynurenine. L-Formylkynurenine + H2O <=> Formate + L-Kynurenine (R01959, EC 3.5.1.9). Catalysed by arylformamidase: DVK44_00500.
3) L-Kynurenine => 3-Hydroxy-L-kynurenine. Reaction R01960.
4) 3-Hydroxy-L-kynurenine => 3-Hydroxyanthranilate. 3-Hydroxy-L-kynurenine + H2O <=> 3-Hydroxyanthranilate + L-Alanine (R02668, EC 3.7.1.3). Catalysed by kynureninase: kynU (DVK44_18315).
5) 3-Hydroxyanthranilate => 2-Amino-3-carboxymuconate semialdehyde. Reaction R02665.
6) 2-Amino-3-carboxymuconate semialdehyde => Quinolinate. Quinolinate + H2O <=> 2-Amino-3-carboxymuconate semialdehyde (R04293). Non-enzymatic.
7) Quinolinate => Nicotinate D-ribonucleotide. Reaction R03348 (DVK44_13245), as in step 3 of reaction sequence 8.
8) Nicotinate D-ribonucleotide => Deamino-NAD+. Reaction R03005 (DVK44_08950), as in step 4 of reaction sequence 8.
9) Deamino-NAD+ => NAD+. Reaction R00257 (DVK44_07130), as in step 5 of reaction sequence 8.

## Reaction sequence 17 (genes listed for only part of it)
1) Sulfur-carrier protein => Adenylyl-[sulfur-carrier protein]. Reaction R07459.
2) Adenylyl-[sulfur-carrier protein] => Thiocarboxy-[sulfur-carrier protein]. Reaction R07461.
3) New starting compound: Glycine => Iminoglycine. Glycine + Oxygen <=> Iminoglycine + Hydrogen peroxide (R07463, EC 1.4.3.19). Catalysed by glycine oxidase: thiO (DVK44_06485), DVK44_18010.
4) 1-Deoxy-D-xylulose 5-phosphate + Iminoglycine + Thiocarboxy-[sulfur-carrier protein] => 2-[(2R,5Z)-2-Carboxy-4-methylthiazol-5(2H)-ylidene]ethyl phosphate. 1-Deoxy-D-xylulose 5-phosphate + Iminoglycine + Thiocarboxy-[sulfur-carrier protein] <=> 2-[(2R,5Z)-2-Carboxy-4-methylthiazol-5(2H)-ylidene]ethyl phosphate + Sulfur-carrier protein + 2 H2O (R10247, EC 2.8.1.10). Catalysed by thiazole synthase: DVK44_06495.
5) 2-[(2R,5Z)-2-Carboxy-4-methylthiazol-5(2H)-ylidene]ethyl phosphate => 2-(2-Carboxy-4-methylthiazol-5-yl)ethyl phosphate. Reaction R09977.
6) New starting compound: Aminoimidazole ribotide => 4-Amino-2-methyl-5-(phosphooxymethyl)pyrimidine. Aminoimidazole ribotide + S-Adenosyl-L-methionine <=> 4-Amino-2-methyl-5-(phosphooxymethyl)pyrimidine + 5'-Deoxyadenosine + L-Methionine + Formate + CO (R03472, EC 4.1.99.17). Catalysed by phosphomethylpyrimidine synthase: DVK44_15310.
7) 4-Amino-2-methyl-5-(phosphooxymethyl)pyrimidine => 4-Amino-5-hydroxymethyl-2-methylpyrimidine diphosphate. ATP + 4-Amino-2-methyl-5-(phosphooxymethyl)pyrimidine <=> ADP + 4-Amino-5-hydroxymethyl-2-methylpyrimidine diphosphate (R04509, EC 2.7.4.7). Catalysed by hydroxymethylpyrimidine/phosphomethylpyrimidine kinase: thiD (DVK44_25795).
8) 4-Amino-5-hydroxymethyl-2-methylpyrimidine diphosphate + 2-(2-Carboxy-4-methylthiazol-5-yl)ethyl phosphate => Thiamin monophosphate. 4-Amino-5-hydroxymethyl-2-methylpyrimidine diphosphate + 2-(2-Carboxy-4-methylthiazol-5-yl)ethyl phosphate <=> Thiamin monophosphate + Diphosphate + CO2 (R10712, EC 2.5.1.3). Catalysed by thiamine-phosphate pyrophosphorylase: DVK44_06465.
9) Thiamin monophosphate => Thiamin diphosphate. ATP + Thiamin monophosphate <=> ADP + Thiamin diphosphate (R00617, EC 2.7.4.16). Catalysed by thiamine-monophosphate kinase: DVK44_25790.

## Reaction sequence 18 (genes listed for only part of it)
1) L-Valine <=> 3-Methyl-2-oxobutanoic acid. L-Valine + 2-Oxoglutarate <=> 3-Methyl-2-oxobutanoic acid + L-Glutamate (R01214, EC 2.6.1.42). Catalysed by branched-chain amino acid aminotransferase: DVK44_03530, DVK44_25610.
2) 3-Methyl-2-oxobutanoic acid => 2-Dehydropantoate. 5,10-Methylenetetrahydrofolate + 3-Methyl-2-oxobutanoic acid + H2O <=> Tetrahydrofolate + 2-Dehydropantoate (R01226, EC 2.1.2.11). Catalysed by 3-methyl-2-oxobutanoate hydroxymethyltransferase: panB (DVK44_07155).
3) 2-Dehydropantoate => (R)-Pantoate. (R)-Pantoate + NADP+ <=> 2-Dehydropantoate + NADPH + H+ (R02472, EC 1.1.1.169). Catalysed by 2-dehydropantoate 2-reductase: DVK44_01280, DVK44_28670.
4) New starting compound: L-Aspartate => beta-Alanine. Reaction R00489.
5) (R)-Pantoate + beta-Alanine => Pantothenate. ATP + (R)-Pantoate + beta-Alanine <=> AMP + Diphosphate + Pantothenate (R02473, EC 6.3.2.1). Catalysed by pantoate--beta-alanine ligase: DVK44_13255.

## Reaction sequence 19 (genes listed for only part of it)
1) 5-Amino-6-(1-D-ribitylamino)uracil => 5-Amino-5-(4-hydroxybenzyl)-6-(D-ribitylimino)-5,6-dihydrouracil. Reaction R12161.
2) 5-Amino-5-(4-hydroxybenzyl)-6-(D-ribitylimino)-5,6-dihydrouracil => 7,8-Didemethyl-8-hydroxy-5-deazariboflavin. Reaction R12162.
3) New starting compound: (2S)-2-Phospholactate => (2S)-Lactyl-2-diphospho-5'-guanosine. (2S)-2-Phospholactate + GTP <=> (2S)-Lactyl-2-diphospho-5'-guanosine + Diphosphate (R09397, EC 2.7.7.68). Catalysed by 2-phospho-L-lactate/phosphoenolpyruvate guanylyltransferase: cofC (DVK44_25760).
4) (2S)-Lactyl-2-diphospho-5'-guanosine + 7,8-Didemethyl-8-hydroxy-5-deazariboflavin => Coenzyme F420-0. 7,8-Didemethyl-8-hydroxy-5-deazariboflavin + (2S)-Lactyl-2-diphospho-5'-guanosine <=> Coenzyme F420-0 + GMP (R09398, EC 2.7.8.28). Catalysed by LPPG:FO 2-phospho-L-lactate transferase: DVK44_11195.
5) Coenzyme F420-0 => Coenzyme F420-1. Coenzyme F420-0 + GTP + L-Glutamate <=> Coenzyme F420-1 + GDP + Orthophosphate (R09399, EC 6.3.2.31). Catalysed by coenzyme F420-0:L-glutamate ligase / coenzyme F420-1:gamma-L-glutamate ligase: DVK44_18510.
6) Coenzyme F420-1 => Coenzyme F420. Coenzyme F420-1 + GTP + L-Glutamate <=> Coenzyme F420 + GDP + Orthophosphate (R09400, EC 6.3.2.34). Catalysed by coenzyme F420-0:L-glutamate ligase / coenzyme F420-1:gamma-L-glutamate ligase: DVK44_18510.

## Reaction sequence 20 (genes listed for only part of it)
1) GTP => (8S)-3',8-Cyclo-7,8-dihydroguanosine 5'-triphosphate. GTP + S-Adenosyl-L-methionine + Reduced acceptor <=> (8S)-3',8-Cyclo-7,8-dihydroguanosine 5'-triphosphate + 5'-Deoxyadenosine + L-Methionine + Acceptor (R09394, EC 4.1.99.22). Catalysed by GTP 3',8-cyclase: DVK44_05145, DVK44_23700.
2) (8S)-3',8-Cyclo-7,8-dihydroguanosine 5'-triphosphate => Precursor Z. (8S)-3',8-Cyclo-7,8-dihydroguanosine 5'-triphosphate + H2O <=> Precursor Z + Diphosphate (R11372, EC 4.6.1.17). Catalysed by cyclic pyranopterin monophosphate synthase: moaC (DVK44_20250).
3) Precursor Z => Molybdopterin. Precursor Z + 2 Thiocarboxy-[sulfur-carrier protein] <=> Molybdopterin + 2 Sulfur-carrier protein (R09395, EC 2.8.1.12). Catalysed by molybdopterin synthase catalytic subunit: DVK44_23560.
4) Molybdopterin => Adenylated molybdopterin. Reaction R09726.
5) Adenylated molybdopterin => Molybdoenzyme molybdenum cofactor. Adenylated molybdopterin + Molybdate <=> Molybdoenzyme molybdenum cofactor + AMP + H2O (R09735, EC 2.10.1.1). Catalysed by molybdopterin molybdotransferase: DVK44_16030, DVK44_20245.

## Reaction sequence 21 (genes listed for only part of it)
1) Tetrahydrofolate => 5,10-Methylenetetrahydrofolate. 5,10-Methylenetetrahydrofolate + Glycine + H2O <=> Tetrahydrofolate + L-Serine (R00945, EC 2.1.2.1). Catalysed by glycine hydroxymethyltransferase: DVK44_10270, DVK44_24490, DVK44_25285.
2) 5,10-Methylenetetrahydrofolate <=> 5,10-Methenyltetrahydrofolate. 5,10-Methylenetetrahydrofolate + NADP+ <=> 5,10-Methenyltetrahydrofolate + NADPH (R01220, EC 1.5.1.5). Catalysed by methylenetetrahydrofolate dehydrogenase (NADP+) / methenyltetrahydrofolate cyclohydrolase: DVK44_21530.
3) 5,10-Methenyltetrahydrofolate <=> 10-Formyltetrahydrofolate. 5,10-Methenyltetrahydrofolate + H2O <=> 10-Formyltetrahydrofolate + H+ (R01655, EC 3.5.4.9). Catalysed by methylenetetrahydrofolate dehydrogenase (NADP+) / methenyltetrahydrofolate cyclohydrolase: DVK44_21530.
4) 10-Formyltetrahydrofolate => Tetrahydrofolate. Reaction R00943.

## Further reactions
- Malonyl-[acp] methyl ester => 3-Ketoglutaryl-[acp] methyl ester. Malonyl-[acp] methyl ester + Malonyl-[acyl-carrier protein] <=> 3-Ketoglutaryl-[acp] methyl ester + CO2 + Acyl-carrier protein (R10115, EC 2.3.1.179). Catalysed by 3-oxoacyl-[acyl-carrier-protein] synthase II: fabF (DVK44_07995), DVK44_16935.
- 3-Ketoglutaryl-[acp] methyl ester => 3-Hydroxyglutaryl-[acp] methyl ester. 3-Ketoglutaryl-[acp] methyl ester + NADPH + H+ <=> 3-Hydroxyglutaryl-[acp] methyl ester + NADP+ (R10116, EC 1.1.1.100). Catalysed by 3-oxoacyl-[acyl-carrier protein] reductase: DVK44_02550, fabG (DVK44_05105), DVK44_05190, DVK44_25090, DVK44_31450.
- Glutaryl-[acp] methyl ester => 3-Ketopimeloyl-[acp] methyl ester. Glutaryl-[acp] methyl ester + Malonyl-[acyl-carrier protein] <=> 3-Ketopimeloyl-[acp] methyl ester + CO2 + Acyl-carrier protein (R10119, EC 2.3.1.179). Catalysed by 3-oxoacyl-[acyl-carrier-protein] synthase II: fabF, DVK44_16935.
- 3-Ketopimeloyl-[acp] methyl ester => 3-Hydroxypimeloyl-[acp] methyl ester. 3-Ketopimeloyl-[acp] methyl ester + NADPH + H+ <=> 3-Hydroxypimeloyl-[acp] methyl ester + NADP+ (R10120, EC 1.1.1.100). Catalysed by 3-oxoacyl-[acyl-carrier protein] reductase: DVK44_02550, fabG, DVK44_05190, DVK44_25090, DVK44_31450.
- 1,4-Dihydroxy-2-naphthoate + all-trans-Polyprenyl diphosphate => Demethylmenaquinol. all-trans-Polyprenyl diphosphate + 1,4-Dihydroxy-2-naphthoate <=> Demethylmenaquinol + Diphosphate + CO2 (R10757, EC 2.5.1.74). Catalysed by 1,4-dihydroxy-2-naphthoate polyprenyltransferase: DVK44_19845.
- Demethylmenaquinol => Menaquinol. Demethylmenaquinol + S-Adenosyl-L-methionine <=> Menaquinol + S-Adenosyl-L-homocysteine (R09736, EC 2.1.1.163). Catalysed by demethylmenaquinone methyltransferase / 2-methoxy-6-polyprenyl-1,4-benzoquinol methylase: DVK44_12520.
- 4-Hydroxybenzoate + all-trans-Polyprenyl diphosphate => 4-Hydroxy-3-polyprenylbenzoate. all-trans-Polyprenyl diphosphate + 4-Hydroxybenzoate <=> 4-Hydroxy-3-polyprenylbenzoate + Diphosphate (R05000, EC 2.5.1.39). Catalysed by 4-hydroxybenzoate polyprenyltransferase: DVK44_12605.
- 4-Hydroxy-3-polyprenylbenzoate => 2-Polyprenylphenol. 2-Polyprenylphenol + CO2 <=> 4-Hydroxy-3-polyprenylbenzoate (R04985, EC 4.1.1.98). Catalysed by 4-hydroxy-3-polyprenylbenzoate decarboxylase: DVK44_12610; flavin prenyltransferase: DVK44_12595.
- 2-Methoxy-6-all-trans-polyprenyl-1,4-benzoquinol => 5-Methoxy-2-methyl-3-(all-trans-polyprenyl)benzene-1,4-diol. S-Adenosyl-L-methionine + 2-Methoxy-6-all-trans-polyprenyl-1,4-benzoquinol <=> S-Adenosyl-L-homocysteine + 5-Methoxy-2-methyl-3-(all-trans-polyprenyl)benzene-1,4-diol (R09737, EC 2.1.1.201). Catalysed by demethylmenaquinone methyltransferase / 2-methoxy-6-polyprenyl-1,4-benzoquinol methylase: DVK44_12520.
- D-Fructose 6-phosphate => D-Mannose 6-phosphate. D-Mannose 6-phosphate <=> D-Fructose 6-phosphate (R00772, EC 5.3.1.8). Catalysed by mannose-6-phosphate isomerase: manA (DVK44_11140).
- D-Mannose 1-phosphate => GDP-mannose. GTP + D-Mannose 1-phosphate <=> Diphosphate + GDP-mannose (R00885, EC 2.7.7.13). Catalysed by mannose-1-phosphate guanylyltransferase: DVK44_11210.
- 7,8-Dihydroneopterin => 6-(Hydroxymethyl)-7,8-dihydropterin. 7,8-Dihydroneopterin <=> Glycolaldehyde + 6-(Hydroxymethyl)-7,8-dihydropterin (R03504, EC 4.1.2.25). Catalysed by 7,8-dihydroneopterin aldolase/epimerase/oxygenase: folB (DVK44_13350).
- 6-(Hydroxymethyl)-7,8-dihydropterin => Dihydropteroate. 6-(Hydroxymethyl)-7,8-dihydropterin + 4-Aminobenzoate <=> Dihydropteroate + H2O (R03066, EC 2.5.1.15). Catalysed by dihydropteroate synthase: folP (DVK44_13340), folP (DVK44_23225).
- 6-Hydroxymethyl-7,8-dihydropterin diphosphate => Dihydropteroate. 6-Hydroxymethyl-7,8-dihydropterin diphosphate + 4-Aminobenzoate <=> Diphosphate + Dihydropteroate (R03067, EC 2.5.1.15). Catalysed by dihydropteroate synthase: folP.
- Dihydropteroate => Dihydrofolate. ATP + Dihydropteroate + L-Glutamate <=> ADP + Orthophosphate + Dihydrofolate (R02237, EC 6.3.2.12, 6.3.2.17). Catalysed by dihydrofolate synthase / folylpolyglutamate synthase: DVK44_09160.
- D-Glucose 1-phosphate => UDP-glucose. UTP + D-Glucose 1-phosphate <=> Diphosphate + UDP-glucose (R00289, EC 2.7.7.9). Catalysed by UTP--glucose-1-phosphate uridylyltransferase: galU (DVK44_20240).
- UDP-glucose => UDP-glucuronate. UDP-glucose + H2O + 2 NAD+ <=> UDP-glucuronate + 2 NADH + 2 H+ (R00286, EC 1.1.1.22). Catalysed by UDPglucose 6-dehydrogenase: DVK44_11290, DVK44_34140.
- 2-Oxo-3-hydroxy-4-phosphobutanoate <=> O-Phospho-4-hydroxy-L-threonine. O-Phospho-4-hydroxy-L-threonine + 2-Oxoglutarate <=> 2-Oxo-3-hydroxy-4-phosphobutanoate + L-Glutamate (R05085, EC 2.6.1.52). Catalysed by phosphoserine aminotransferase: serC (DVK44_19600).
- Pyridoxine phosphate => Pyridoxal phosphate. Pyridoxine phosphate + Oxygen <=> Hydrogen peroxide + Pyridoxal phosphate (R00278, EC 1.4.3.5). Catalysed by pyridoxamine 5'-phosphate oxidase: pdxH (DVK44_19765), DVK44_19940.
- Thiamin monophosphate => Thiamine. Thiamin monophosphate + H2O <=> Thiamine + Orthophosphate (R02135, EC 3.1.3.1). Catalysed by alkaline phosphatase: DVK44_30160.
- D-Glyceraldehyde 3-phosphate => (5-Formylfuran-3-yl)methyl phosphate. (5-Formylfuran-3-yl)methyl phosphate + Orthophosphate + 2 H2O <=> 2 D-Glyceraldehyde 3-phosphate (R10935, EC 4.2.3.153). Catalysed by (5-formylfuran-3-yl)methyl phosphate synthase: DVK44_35995.
- (2R)-O-Phospho-3-sulfolactate => (2R)-3-Sulfolactate. (2R)-O-Phospho-3-sulfolactate + H2O <=> (2R)-3-Sulfolactate + Orthophosphate (R05789, EC 3.1.3.71). Catalysed by 2-phosphosulfolactate phosphatase: DVK44_24200.
- 3-Aminopropanal => beta-Alanine. 3-Aminopropanal + NAD+ + H2O <=> beta-Alanine + NADH + H+ (R00904, EC 1.2.1.3). Catalysed by aldehyde dehydrogenase (NAD+): DVK44_13440, DVK44_22240.
- 8-Amino-7-(carboxyamino)nonanoate => Dethiobiotin. 8-Amino-7-(carboxyamino)nonanoate + ATP <=> Dethiobiotin + ADP + Orthophosphate (R12934, EC 6.3.3.3). Catalysed by dethiobiotin synthetase: DVK44_02070.
- Fe-coproporphyrin III => Heme. Fe-coproporphyrin III + 2 S-Adenosyl-L-methionine <=> Heme + 2 CO2 + 2 5'-Deoxyadenosine + 2 L-Methionine (R12002, EC 1.3.98.6). Catalysed by AdoMet-dependent heme synthase: DVK44_27715.
- L-Glutamate => gamma-L-Glutamyl-L-cysteine. ATP + L-Glutamate + L-Cysteine <=> ADP + Orthophosphate + gamma-L-Glutamyl-L-cysteine (R00894, EC 6.3.2.2). Catalysed by glutamate---cysteine ligase: egtA (DVK44_31785).
- D-Ribose 5-phosphate + D-Glyceraldehyde 3-phosphate + L-Glutamine => Pyridoxal phosphate. D-Ribose 5-phosphate + D-Glyceraldehyde 3-phosphate + L-Glutamine <=> Pyridoxal phosphate + L-Glutamate + 3 H2O + Orthophosphate (R10089, EC 4.3.3.6). Catalysed by pyridoxal 5'-phosphate synthase pdxS subunit: DVK44_03445; pyridoxal 5'-phosphate synthase pdxT subunit: DVK44_03440.
- 7,8-Dihydroneopterin 3'-triphosphate => 7,8-Dihydroneopterin. 7,8-Dihydroneopterin 3'-triphosphate + 3 H2O <=> 7,8-Dihydroneopterin + 3 Orthophosphate (R04620, EC 3.1.3.1). Catalysed by alkaline phosphatase: DVK44_30160; alkaline phosphatase D: DVK44_01095, DVK44_02220, DVK44_23970.
- Chorismate => 4-Amino-4-deoxychorismate. Chorismate + L-Glutamine <=> 4-Amino-4-deoxychorismate + L-Glutamate (R01716, EC 2.6.1.85). Catalysed by para-aminobenzoate synthetase component II: DVK44_15875; para-aminobenzoate synthetase component I: DVK44_03535; para-aminobenzoate synthetase: pabB (DVK44_32535).
- Phylloquinone => Phylloquinol. Phylloquinone + NADH + H+ <=> Phylloquinol + NAD+ (R03816, EC 1.6.5.2). Catalysed by NAD(P)H dehydrogenase (quinone): DVK44_34415; NAD(P)H dehydrogenase (quinone): DVK44_12330.
- Heme => Heme O. Heme + H2O + trans,trans-Farnesyl diphosphate <=> Heme O + Diphosphate (R07411, EC 2.5.1.141). Catalysed by heme o synthase: DVK44_05620.
- Heme O => Heme A. Heme O + H2O + 2 Acceptor <=> Heme A + 2 Reduced acceptor (R07412, EC 1.17.99.9). Catalysed by heme a synthase: DVK44_05605.
- GTP => 7,8-Dihydroneopterin 3'-triphosphate. GTP + H2O <=> 7,8-Dihydroneopterin 3'-triphosphate + Formate (R00424, EC 3.5.4.16). Catalysed by GTP cyclohydrolase IA: folE (DVK44_13365), DVK44_27730.
- 7,8-Dihydroneopterin 3'-triphosphate => 6-Pyruvoyltetrahydropterin. 7,8-Dihydroneopterin 3'-triphosphate <=> 6-Pyruvoyltetrahydropterin + Triphosphate (R04286, EC 4.2.3.12). Catalysed by 6-pyruvoyltetrahydropterin/6-carboxytetrahydropterin synthase: DVK44_27740.
- 4-Methyl-5-(2-phosphooxyethyl)thiazole + 4-Amino-5-hydroxymethyl-2-methylpyrimidine diphosphate => Thiamin monophosphate. 4-Amino-5-hydroxymethyl-2-methylpyrimidine diphosphate + 4-Methyl-5-(2-phosphooxyethyl)thiazole <=> Diphosphate + Thiamin monophosphate (R03223, EC 2.5.1.3). Catalysed by thiamine-phosphate pyrophosphorylase: DVK44_06465.
- Menaquinone => Menaquinol. Menaquinone + H+ + NADH <=> Menaquinol + NAD+ (R02964, EC 1.6.5.2). Catalysed by NAD(P)H dehydrogenase (quinone): DVK44_34415; NAD(P)H dehydrogenase (quinone): DVK44_12330.
- NAD+ => NADP+. ATP + NAD+ <=> ADP + NADP+ (R00104, EC 2.7.1.23). Catalysed by NAD+ kinase: DVK44_04930.
- Tetrahydrofolate <=> THF-L-glutamate. ATP + Tetrahydrofolate + L-Glutamate <=> ADP + Orthophosphate + THF-L-glutamate (R00942, EC 6.3.2.17). Catalysed by dihydrofolate synthase / folylpolyglutamate synthase: DVK44_09160.
- 4-Amino-5-hydroxymethyl-2-methylpyrimidine => 4-Amino-2-methyl-5-(phosphooxymethyl)pyrimidine. ATP + 4-Amino-5-hydroxymethyl-2-methylpyrimidine <=> ADP + 4-Amino-2-methyl-5-(phosphooxymethyl)pyrimidine (R03471, EC 2.7.1.49). Catalysed by hydroxymethylpyrimidine/phosphomethylpyrimidine kinase: thiD.
- 5-(2-Hydroxyethyl)-4-methylthiazole => 4-Methyl-5-(2-phosphooxyethyl)thiazole. ATP + 5-(2-Hydroxyethyl)-4-methylthiazole <=> ADP + 4-Methyl-5-(2-phosphooxyethyl)thiazole (R04448, EC 2.7.1.50). Catalysed by hydroxyethylthiazole kinase: DVK44_33160.
- Enzyme N6-(dihydrolipoyl)lysine <=> Enzyme N6-(lipoyl)lysine. Enzyme N6-(dihydrolipoyl)lysine + NAD+ <=> Enzyme N6-(lipoyl)lysine + NADH + H+ (R07618, EC 1.8.1.4). Catalysed by dihydrolipoyl dehydrogenase: lpdA (DVK44_06845), lpdA (DVK44_33135).
- L-Methionine => S-Adenosyl-L-methionine. Orthophosphate + Diphosphate + S-Adenosyl-L-methionine <=> ATP + L-Methionine + H2O (R00177, EC 2.5.1.6). Catalysed by S-adenosylmethionine synthetase: DVK44_03215, DVK44_18495.
- Nicotinamide => Nicotinate. Nicotinamide + H2O <=> Nicotinate + Ammonia (R01268, EC 3.5.1.19). Catalysed by nicotinamidase/pyrazinamidase: DVK44_10580.
- Nicotinate => Nicotinate D-ribonucleotide. Nicotinate D-ribonucleotide + Diphosphate + ADP + Orthophosphate <=> Nicotinate + 5-Phospho-alpha-D-ribose 1-diphosphate + ATP + H2O + H+ (R01724, EC 6.3.4.21). Catalysed by nicotinate phosphoribosyltransferase: DVK44_10575.
- Cob(I)alamin => Cobamide coenzyme. ATP + Cob(I)alamin <=> Triphosphate + Cobamide coenzyme (R01492, EC 2.5.1.17). Catalysed by cob(I)alamin adenosyltransferase: DVK44_24580; cob(I)alamin adenosyltransferase: cobO.
- 3-(4-Hydroxyphenyl)pyruvate => Homogentisate. 3-(4-Hydroxyphenyl)pyruvate + Oxygen <=> Homogentisate + CO2 (R02521, EC 1.13.11.27). Catalysed by 4-hydroxyphenylpyruvate dioxygenase: hppD (DVK44_10630).
- L-Cysteine => [Enzyme]-S-sulfanylcysteine. [Enzyme]-cysteine + L-Cysteine <=> [Enzyme]-S-sulfanylcysteine + L-Alanine (R07460, EC 2.8.1.7). Catalysed by cysteine desulfurase: DVK44_06695, DVK44_25350.
- THF-polyglutamate <=> THF-polyglutamate. ATP + THF-polyglutamate(n) + L-Glutamate <=> ADP + Orthophosphate + THF-polyglutamate(n+1) (R04241, EC 6.3.2.17). Catalysed by dihydrofolate synthase / folylpolyglutamate synthase: DVK44_09160.

## Other genes on the map
- folK (DVK44_13355): 2-amino-4-hydroxy-6-hydroxymethyldihydropteridine diphosphokinase [K00950; EC 2.7.6.3]

This pathway is Biosynthesis of cofactors - Streptomyces paludis.
KEGG pathway spad01240

## Modules complete in this genome
- Riboflavin biosynthesis, plants and bacteria, GTP => riboflavin/FMN/FAD (M00125)
- Adenine ribonucleotide biosynthesis, IMP => ADP,ATP (M00049)
- Pyrimidine ribonucleotide biosynthesis, UMP => UDP/UTP,CDP/CTP (M00052)
- NAD biosynthesis, aspartate => quinolinate => NAD (M00115)
- Coenzyme A biosynthesis, pantothenate => CoA (M00120)
- Heme biosynthesis, plants and bacteria, glutamate => heme (M00121)
- Cobalamin biosynthesis, cobyrinate a,c-diamide => cobalamin (M00122)
- Biotin biosynthesis, pimeloyl-ACP/CoA => biotin (M00123)
- Siroheme biosynthesis, glutamyl-tRNA => siroheme (M00846)
- Lipoic acid biosynthesis, plants and bacteria, octanoyl-ACP => dihydrolipoyl-E2/H (M00881)
- Heme biosynthesis, bacteria, glutamyl-tRNA => coproporphyrin III => heme (M00926)
- Pyridoxal phosphate biosynthesis, R5P + glyceraldehyde-3P + glutamine => pyridoxal-P (M00916)
- Menaquinone biosynthesis, futalosine pathway (M00930)
